SRR9274745.asm1 (Gibbons-Lab/2021_microbiome_course_data): Carbohydrate Metabolism
Organism: an organism or community that the file does not name
5 reactions and 2 genes.
The model file names no subsystems; reactions are grouped by the subsystem or pathway that their identifiers have in BiGG, VMH, KEGG or MetaCyc, so a group may be only a fragment of its pathway.

1. Alpha-D-Glucose 1-epimerase (GLCE)
   D-Glucose <-> Beta-D-Glucose  (cytosol)

2. ATP D-glucose 6-phosphotransferase (GLCBPP)
   ATP + Beta-D-Glucose -> ADP + Beta D glucose 6 phosphate + H+  (cytosol)
   Genes: k141_59_8

3. Hexokinase (D-glucose:ATP) (HEX1_1)
   ATP + D-Glucose -> ADP + D-Glucose 6-phosphate + H+  (cytosol)
   Genes: k141_59_8

4. Hexokinase (D-fructose:ATP) (HEX7_1)
   ATP + D-Fructose -> ADP + D-Fructose 6-phosphate + H+  (cytosol)
   Genes: k141_25_7

5. Ribokinase reversible (RBK2)
   ATP + D-Ribose -> ADP + Alpha-D-Ribose 5-phosphate + H+  (cytosol)
   Genes: k141_25_7

Genes: k141_59_8, k141_25_7